1316409.3 (emmamglass/Bacterial_Pathogens_GENRE_Database): Carbon fixation in photosynthetic organisms
Organism: Streptococcus sp. HSISB1
3 reactions and 5 genes.
The model file names no subsystems; reactions are grouped by the subsystem or pathway that their identifiers have in BiGG, VMH, KEGG or MetaCyc, so a group may be only a fragment of its pathway.
Gene identifiers with a prefix, such as apv:Apar_0129, appear to be sequence matches in KEGG and can belong to other species.

1. Transketolase, Putative, EC 2.2.1.1
   D-fructose-6-phosphate + Glyceraldehyde3-phosphate <-> D-Xylulose5-phosphate + D-Erythrose4-phosphate  (cytosol)
   Genes: apv:Apar_0129 or slu:KE3_0446

2. Sedoheptulose 1,7-Bisphosphate D-Glyceraldehyde-3-Phosphate-Lyase, EC 4.1.2.-, 4.1.2.13
   Glycerone-phosphate + D-Erythrose4-phosphate <-> Sedoheptulose 1,7-bisphosphate  (cytosol)
   Genes: sga:GALLO_0255

3. D-fructose-6-phosphate D-erythrose-4-phosphate-lyase (adding phosphate, acetyl-phosphate-forming), EC 4.1.2.22
   6-O-phosphonato-beta-D-fructofuranose + Phosphate -> H2O + Acetylphosphate + D-Erythrose4-phosphate  (cytosol)
   Genes: prd:F7984_02080 or sgo:SGO_0312